Pathway: Vitamin B6 metabolism - Rhodococcus sp. H-CA8f
KEGG pathway rhoh00750
Organism: Rhodococcus sp. H-CA8f (Prokaryotes > Bacteria > Actinomycetota > Rhodococcus)
Projected from a reference pathway through KEGG orthologs, so not all of it need apply to this organism.
Only part of this genome's gene assignments is listed here.
Class: Metabolism > Metabolism of cofactors and vitamins

Reactions:
2-Oxo-3-hydroxy-4-phosphobutanoate <=> O-Phospho-4-hydroxy-L-threonine. O-Phospho-4-hydroxy-L-threonine + 2-Oxoglutarate <=> 2-Oxo-3-hydroxy-4-phosphobutanoate + L-Glutamate (R05085, EC 2.6.1.52). Catalysed by phosphoserine aminotransferase: CPI83_07185.
Pyridoxine phosphate => Pyridoxal phosphate. Pyridoxine phosphate + Oxygen <=> Hydrogen peroxide + Pyridoxal phosphate (R00278, EC 1.4.3.5). Catalysed by pyridoxamine 5'-phosphate oxidase: pdxH (CPI83_07195), CPI83_08575.
D-Ribose 5-phosphate + D-Glyceraldehyde 3-phosphate + L-Glutamine => Pyridoxal phosphate. D-Ribose 5-phosphate + D-Glyceraldehyde 3-phosphate + L-Glutamine <=> Pyridoxal phosphate + L-Glutamate + 3 H2O + Orthophosphate (R10089, EC 4.3.3.6). Catalysed by pyridoxal 5'-phosphate synthase pdxS subunit: CPI83_15530; pyridoxal 5'-phosphate synthase pdxT subunit: CPI83_15495.
O-Phospho-4-hydroxy-L-threonine => 4-Hydroxy-L-threonine. O-Phospho-4-hydroxy-L-threonine + H2O <=> 4-Hydroxy-L-threonine + Orthophosphate (R05086, EC 4.2.3.1). Catalysed by threonine synthase: CPI83_10585.
Pyridoxal => Pyridoxal phosphate. ATP + Pyridoxal <=> ADP + Pyridoxal phosphate (R00174, EC 2.7.1.35). Catalysed by pyridoxine kinase: thiD (CPI83_13875).
Pyridoxine <=> Pyridoxal. Pyridoxine + Oxygen <=> Pyridoxal + Hydrogen peroxide (R01711, EC 1.4.3.5). Catalysed by pyridoxamine 5'-phosphate oxidase: pdxH, CPI83_08575.
Pyridoxine => Pyridoxine phosphate. ATP + Pyridoxine <=> ADP + Pyridoxine phosphate (R01909, EC 2.7.1.35). Catalysed by pyridoxine kinase: thiD.
Pyridoxamine phosphate => Pyridoxal phosphate. Pyridoxamine phosphate + H2O + Oxygen <=> Pyridoxal phosphate + Ammonia + Hydrogen peroxide (R00277, EC 1.4.3.5). Catalysed by pyridoxamine 5'-phosphate oxidase: pdxH, CPI83_08575.
Pyridoxamine <=> Pyridoxal. Pyridoxamine + H2O + Oxygen <=> Pyridoxal + Ammonia + Hydrogen peroxide (R01710, EC 1.4.3.5). Catalysed by pyridoxamine 5'-phosphate oxidase: pdxH, CPI83_08575.
Pyridoxamine => Pyridoxamine phosphate. ATP + Pyridoxamine <=> ADP + Pyridoxamine phosphate (R02493, EC 2.7.1.35). Catalysed by pyridoxine kinase: thiD.

Modules complete in this genome:
Pyridoxal phosphate biosynthesis, R5P + glyceraldehyde-3P + glutamine => pyridoxal-P (M00916)
